De Novo Triacylglycerol Biosynthesis TG(22:0/20:5(5Z,8Z,11Z,14Z,17Z)/14:1(9Z)) (SMP0020008, PW020883)

Organism: Homo sapiens
Category: Metabolite Pathway / Metabolic

Summary
A triglyceride (TG, triacylglycerol, TAG, or triacylglyceride) is an ester derived from glycerol and three fatty acids. Triglycerides are the main constituents of body fat in humans and other animals, as well as vegetable fat. They are also present in the blood to enable the bidirectional transference of adipose fat and blood glucose from the liver, and are a major component of human skin oils. (Wikipedia) De novo biosynthesis of triglycerides is also known as the phosphatidic acid pathway, and it is mainly associated with the liver and adipose tissue. All membrane-localized enzymes are coloured dark green in the image. First, dihydroxyacetone phosphate (or glycerone phosphate) from glycolysis is used by the cytosolic enzyme glycerol-3-phosphate dehydrogenase [NAD(+)] to synthesize sn-glycerol 3-phosphate. Second, the mitochondrial outer membrane enzyme glycerol-3-phosphate acyltransferase esterifies an acyl-group to the sn-1 position of sn-glycerol 3-phosphate to form 1-acyl-sn-glycerol 3-phosphate (lysophosphatidic acid or LPA). The next three steps are localized to the endoplasmic reticulum membrane. The enzyme 1-acyl-sn-glycerol-3-phosphate acyltransferase converts LPA into phosphatidic acid (1,2-diacyl-sn-glycerol 3-phosphate) by esterifying an acyl-group to the sn-2 position of the glycerol backbone. Next, magnesium-dependent phosphatidate phosphatase catalyzes the conversion of phosphatidic acid into diacylglycerol. Last, the enzyme diacylglycerol O-acyltransferase synthesizes triacylglycerol from diacylglycerol and a fatty acyl-CoA.

Proteins
Glycerol-3-phosphate acyltransferase 1, mitochondrial (GPAM, Q9HCL2); Glycerol-3-phosphate dehydrogenase [NAD(+)], cytoplasmic (GPD1, P21695); 1-acyl-sn-glycerol-3-phosphate acyltransferase alpha (AGPAT1, Q99943); Diacylglycerol O-acyltransferase 1 (DGAT1, O75907); Phosphatidate phosphatase LPIN1 (LPIN1, Q14693)

Metabolites
Coenzyme A; DG(22:0/20:5(5Z,8Z,11Z,14Z,17Z)/0:0); Dihydroxyacetone phosphate; Docosanoyl-CoA; Eicosapentaenoyl-CoA; Glycerol 3-phosphate; Hydrogen Ion; LPA(22:0/0:0); Myristoleoyl-CoA; NAD; NADH; PA(22:0/20:5(5Z,8Z,11Z,14Z,17Z)); Phosphate; TG(22:0/20:5(5Z,8Z,11Z,14Z,17Z)/14:1(9Z)); Water

Reactions
1. NADH + Dihydroxyacetone phosphate + Hydrogen Ion => NAD + Glycerol 3-phosphate; catalysed by Glycerol-3-phosphate dehydrogenase [NAD(+)], cytoplasmic (GPD1)
2. Docosanoyl-CoA + Glycerol 3-phosphate => Coenzyme A + LPA(22:0/0:0); catalysed by Glycerol-3-phosphate acyltransferase 1, mitochondrial (GPAM)
3. Eicosapentaenoyl-CoA + LPA(22:0/0:0) => Coenzyme A + PA(22:0/20:5(5Z,8Z,11Z,14Z,17Z)); catalysed by 1-acyl-sn-glycerol-3-phosphate acyltransferase alpha (AGPAT1)
4. Water + PA(22:0/20:5(5Z,8Z,11Z,14Z,17Z)) => Phosphate + DG(22:0/20:5(5Z,8Z,11Z,14Z,17Z)/0:0); catalysed by Phosphatidate phosphatase LPIN1 (LPIN1)
5. Myristoleoyl-CoA + DG(22:0/20:5(5Z,8Z,11Z,14Z,17Z)/0:0) => Coenzyme A + TG(22:0/20:5(5Z,8Z,11Z,14Z,17Z)/14:1(9Z)); catalysed by Diacylglycerol O-acyltransferase 1 (DGAT1)

Linked pathways
Glycolysis via Dihydroxyacetone phosphate

References
PMID 18238778, PMID 21873652, PMID 16214399, PMID 8944226, PMID 24549054, PMID 7772607, PMID 14702039, PMID 17974005